Nicotinate and nicotinamide metabolism in Borreliella afzelii HLJ01
Subsystem of KBase model GCF_000304735.1, a genome-scale metabolic model of Borreliella afzelii HLJ01. It holds 8 reactions and 4 genes.
The model file names no subsystems; reactions are grouped by the subsystem or pathway that their identifiers have in BiGG, VMH, KEGG or MetaCyc, so a group may be only a fragment of its pathway.

1. ATP:NAD+ 2'-phosphotransferase, EC 2.7.1.23
   ATP + NAD <-> NADP + ADP + H+  (cytosol)
   Genes: BAFHLJ01_RS01535

2. L-aspartate:oxygen oxidoreductase, EC 1.4.3.16
   O2 + L-Aspartate -> H2O2 + H+ + Iminoaspartate  (cytosol)

3. glycerone phosphate:iminosuccinate alkyltransferase (cyclizing), EC 2.5.1.72
   Glycerone-phosphate + Iminoaspartate -> 2 H2O + Phosphate + Quinolinate  (cytosol)

4. Nicotinate-nucleotide:pyrophosphate phosphoribosyltransferase (carboxylating), EC 2.4.2.19
   H+ + PRPP + Quinolinate -> CO2 + PPi + Nicotinate ribonucleotide  (cytosol)

5. ATP:nicotinamide-nucleotide adenylyltransferase, EC 2.7.7.1, 2.7.7.18
   ATP + Nicotinate ribonucleotide <-> PPi + Deamido-NAD  (cytosol)
   Genes: BAFHLJ01_RS03955

6. Deamido-NAD+:L-glutamine amido-ligase (AMP-forming), EC 6.3.5.1
   H2O + ATP + L-Glutamine + Deamido-NAD -> NAD + PPi + AMP + L-Glutamate + 2 H+  (cytosol)
   Genes: BAFHLJ01_RS02615

7. deamido-NAD+:ammonia ligase (AMP-forming), EC 6.3.1.5, 6.3.5.1
   ATP + NH3 + Deamido-NAD -> NAD + PPi + AMP + 2 H+  (cytosol)
   Genes: BAFHLJ01_RS02615

8. Nicotinate D-ribonucleotide:diphosphate phosphoribosyltransferase, EC 2.4.2.11
   PPi + Nicotinate ribonucleotide <-> PRPP + Niacin  (cytosol)
   Genes: BAFHLJ01_RS03220

Genes: BAFHLJ01_RS02615, BAFHLJ01_RS03955, BAFHLJ01_RS03220, BAFHLJ01_RS01535